One subsystem of AGORA 1.03 Tannerella forsythia ATCC 43037, a genome-scale metabolic model of Tannerella forsythia ATCC 43037: 4 reactions and 3 genes.

1. Dimethylallyltranstransferase, EC 2.5.1.1
   Dimethylallyl diphosphate + Isopentenyl diphosphate → Geranyl diphosphate + Diphosphate  (cytosol)
   Genes: unknown genes and g.26084.CDS.836 and unknown gene

2. Geranyltranstransferase, EC 2.5.1.10
   Geranyl diphosphate + Isopentenyl diphosphate → Farnesyl diphosphate + Diphosphate  (cytosol)
   Genes: unknown genes and g.26084.CDS.836 and unknown gene

3. Farnesyltranstransferase, EC 2.5.1.29
   Farnesyl diphosphate + Isopentenyl diphosphate → 2-trans,6-trans,10-trans-geranylgeranyl diphosphate(3-) + Diphosphate  (cytosol)
   Genes: g.26084.CDS.836

4. Farnesyltranstransferase (Trans, Trans, Cis-Geranylgeranyl Diphosphate-Generating), EC 2.5.1.-
   Farnesyl diphosphate + Isopentenyl diphosphate → Diphosphate + trans,trans,cis-Geranylgeranyl diphosphate  (cytosol)
   Genes: g.26084.CDS.1059 or g.26084.CDS.535

Subsystem: Cholesterol metabolism